Gramella_0 (cgj-tang/MAMBO_MCMC_run): Propanoate metabolism
Organism: Christiangramia forsetii KT0803
5 reactions and 4 genes.
The model file names no subsystems; reactions are grouped by the subsystem or pathway that their identifiers have in BiGG, VMH, KEGG or MetaCyc, so a group may be only a fragment of its pathway.

- Pyruvate + D-methylmalonyl-CoA ⇌ Oxaloacetate + Propionyl-CoA in the cytosol_0. (S)-2-Methyl-3-oxopropanoyl-CoA:pyruvate carboxyltransferase (EC 2.1.3.1), encoded by fig|411154.11.peg.1779.
- Pyruvate + Malonyl-CoA ⇌ Acetyl-CoA + Oxaloacetate in the cytosol_0. Malonyl CoA pyruvate carboxytransferase (EC 2.1.3.1), encoded by fig|411154.11.peg.1779.
- NADP + CoA + 3-Oxopropanoate ⇌ NADPH + H+ + Malonyl-CoA in the cytosol_0. 3 oxopropanoate NADP oxidoreductase CoA malonylating (EC 1.2.1.-, 1.2.1.18, 1.2.1.75), encoded by fig|411154.11.peg.3230.
- Glycerone-phosphate → Phosphate + 2-Oxopropanal in the cytosol_0. glycerone phosphate phosphate lyase methylglyoxal forming (EC 4.2.3.3), encoded by fig|411154.11.peg.1584.
- H2O + D-methylmalonyl-CoA ⇌ CoA + H+ + Methylmalonate in the cytosol_0. (S)-Methylmalonyl-CoA hydrolase (EC 3.1.2.17), encoded by fig|411154.11.peg.3136.